AGORA2 Campylobacter jejuni subsp jejuni D2600: Exchange/demand reaction
Organism: Campylobacter jejuni subsp jejuni D2600
127 reactions and 105 genes.

- ATP + Water → ADP + proton + hydrogenphosphate in the cytosol. Demand for ATP, Cytosolic, no gene assigned.
- → DNA replication in the cytosol. DNA replication, encoded by unknown genes and (WP_002868257.1 or KY3_RS05130) and KY3_RS07880 and unknown gene and KY3_RS07370 and KY3_RS03215 and unknown genes and KY3_RS05125 and WP_002851175.1 and (KY3_RS00825 or WP_002865738.1) and unknown genes and (WP_002868289.1 or KY3_RS04640) and unknown genes and (KY3_RS04880 or WP_002867521.1) and unknown gene and KY3_RS01235 and (WP_002868662.1 or KY3_RS00615) and KY3_RS05120.
- → Protein biosynthesis in the cytosol. Protein biosynthesis, encoded by KY3_RS02890 and KY3_RS04035 and KY3_RS04500 and KY3_RS00830 and KY3_RS04955 and KY3_RS07765 and KY3_RS00210 and KY3_RS04915 and KY3_RS04935 and KY3_RS06610 and KY3_RS04425 and KY3_RS04930 and KY3_RS07135 and KY3_RS00255 and (WP_002851521.1 or KY3_RS05280) and KY3_RS04990 and KY3_RS04410 and KY3_RS04960 and KY3_RS06015 and KY3_RS04920 and KY3_RS05400 and KY3_RS04980 and KY3_RS06005 and KY3_RS04940 and KY3_RS01800 and unknown gene and KY3_RS06800 and KY3_RS03330 and KY3_RS01325 and KY3_RS06010 and KY3_RS00925 and KY3_RS06865 and KY3_RS06075 and KY3_RS00820 and KY3_RS04950 and KY3_RS05980 and KY3_RS04905 and unknown gene and KY3_RS00195 and KY3_RS02185 and KY3_RS07840 and KY3_RS04910 and KY3_RS03590 and KY3_RS05660 and KY3_RS04400 and KY3_RS03325 and KY3_RS04945 and KY3_RS01360 and KY3_RS07810 and unknown gene and KY3_RS00350 and KY3_RS04900 and KY3_RS04985 and KY3_RS01435 and KY3_RS06870 and KY3_RS03050 and (WP_002868398.1 or KY3_RS03345) and KY3_RS06445 and KY3_RS04970 and KY3_RS04965 and KY3_RS05405 and KY3_RS04895 and KY3_RS04415 and KY3_RS01890 and KY3_RS04925 and KY3_RS01620 and KY3_RS00260 and KY3_RS02135 and KY3_RS04405 and KY3_RS07860 and KY3_RS00770 and KY3_RS05855 and KY3_RS03150 and KY3_RS04975 and KY3_RS03585 and KY3_RS00780 and KY3_RS06080.
- → RNA transcription in the cytosol. RNA transcription, encoded by KY3_RS05905 and KY3_RS07855 and unknown genes and KY3_RS02255 and (KY3_RS00480 or WP_002853451.1) and KY3_RS04625 and KY3_RS06020 and KY3_RS01785 and KY3_RS06025 and KY3_RS04420 and (KY3_RS04040 or WP_002859217.1).
Boundary reactions, cytosol, leaves the system: 4-Hydroxy-benzyl alcohol; 5-deoxyribose; 5-Methylthio-D-ribose; S-Adenosyl-4-methylthio-2-oxobutanoate; Sodium; Biotin; 5-Deoxyadenosine; L-homocysteine; [ThiS protein].
Boundary reactions, cytosol, both ways: 4,5-dihydroxy-2,3-pentanedione; Produced biomass; Sulfur; Thiocarboxy-[ThiS protein].
Boundary reactions, extracellular space, both ways: 2-Demethylmenaquinone 8; 7-Aminoclonazepam; chenodeoxycholate; Acetate; Adenine; 2-Oxoglutarate; L-alanyl-L-aspartate; L-alanyl-L-glutamine; L-alanyl-L-glutamate; L-alanylglycine; L-alanyl-L-histidine; L-alanyl-L-leucine; L-alanyl-L-threonine; 7-Amino Nitrozepam; L-asparagine; arsenite; arsenate; L-aspartate; benzoate; Benzamide; calcium(2+); Cadmium; L-cysteinylglycine; Chloramphenicol; Cholate; Chloride; Carbon dioxide; Co2+; Cu2+; L-cysteine; Clonazepam; deoxycholic acid; laurate; glycochenodeoxycholate; Dimethyl sulfide; Dimethyl sulfoxide; Fe2+; Fe3+; Ferrichrome; Fumarate; D-Galactose; glycolaldehyde; glycocholate; D-glucose; L-glutamate; Glycine; Glycyl-L-asparagine; Glycyl-L-aspartate; Glycerol 3-phosphate; Gly-Cys; Glycyl-L-glutamine; Glycyl-L-glutamate; Glycylleucine; Glycyl-L-methionine; Glycylphenylalanine; Glycylproline; Glycyl-L-tyrosine; proton; Water; Hg2+; L-isoleucine; potassium; D-lactate; L-lactate; L-leucine; L-malate; methanol; D-Methionine; L-methionine; L-methionyl-L-alanine; L-methionine-R-sulfoxide; L-Methionine Sulfoxide; magnesium; Mn2+; Menaquinone 8; Sodium; Nicotinate; Nicotinamide; Nitrosochloramphenicol; Ammonium; NMN; Nitrite; Nitrate; Nitrazepam, Benzalin, Neozepam; O2; oxalate(2-); Lead; p-Cresol; Protoheme; hydrogenphosphate; Pimelate; (R)-Pantothenate; Diphosphate; L-proline; Pyruvate; Riboflavin; L-serine; sulfate; Spermidine; Succinate; Taurine; taurocholate; taurochenodeoxycholate; Taurodeoxycholic acid; Thiamin; trimethylamine; Trimethylamine N-oxide; tetradecanoate (n-C14:0); L-valine; Zinc.